Triacylglycerol Degradation TG(18:0/18:1(9Z)/18:3(6Z,9Z,12Z)) (SMP0012641, PW013504)

Organism: Arabidopsis thaliana
Category: Metabolite Pathway / Metabolic

Summary:
In higher plants, the primary seed storage reserve is triacylglycerol rather than carbohydrates. Thus, triacylglycerol degradation is an important pathway from which plants obtain energy for growth. First, triacylglycerol lipase, an enzyme localized to the oil body (storage vacuole) membrane, catalyzes the conversion of a triglyceride into a 1,2-diglyceride. Second, the predicted enzyme diglyceride lipase (coloured orange in the image) is theorized to catalyze the conversion of a 1,2-diglyceride iinto a 2-acylglycerol. Third, a 2-acylglycerol is spontaneously converted into a 1-monoglyceride. Fourth, acylhydrolase catalyzes the conversion of a 1-monoglyceride into glycerol. Fifth, glycerol kinase catalyzes the conversion of glycerol into glycerol 3-phosphate. Sixth, glycerol-3-phosphate dehydrogenase (coloured dark green in the image), localized to the mitochondrial inner membrane, catalyzes the conversion of glycerol 3-phosphate into glycerone phosphate.

Reactions and transport:
1. Water + TG(18:0/18:1(9Z)/18:3(6Z,9Z,12Z)) => DG(18:0/18:1(9Z)/0:0) + Gamma-Linolenic acid + Hydrogen Ion; catalysed by triacylglycerol lipase (SDP1); EC 3.1.1.3
2. DG(18:0/18:1(9Z)/0:0) + Water => Stearic acid + MG(0:0/18:1(9Z)/0:0) + Hydrogen Ion; catalysed by diglyceride lipase (?); EC 3.1.1.34/3.1.1.79
3. MG(0:0/18:1(9Z)/0:0) => MG(18:1(9Z)/0:0/0:0); spontaneous
4. Water + MG(18:1(9Z)/0:0/0:0) => Glycerol + Oleic acid + Hydrogen Ion; catalysed by acylhydrolase (DSEL); EC 3.1.1.23
5. Glycerol + Adenosine triphosphate <=> Adenosine diphosphate + Hydrogen Ion + Glycerol 3-phosphate; catalysed by glycerol kinase (NHO1); EC 2.7.1.30
6. Transport: Glycerol 3-phosphate [Cytosol] => Glycerol 3-phosphate [Mitochondrial Inner Membrane]; transporter: glycerol 3-phosphate transporter (?)
7. Glycerol 3-phosphate + an electron-transfer quinone => Glycerone phosphate + electron-transfer quinol; catalysed by glycerol-3-phosphate dehydrogenase (SDP6); EC 1.1.5.3

Linked pathways:
diacylglycerol and triacylglycerol biosynthesis via TG(18:0/18:1(9Z)/18:3(6Z,9Z,12Z))

Proteins:
glycerol kinase (NHO1, Q9M8L4); acylhydrolase (DSEL, O49523); glycerol 3-phosphate transporter (?, Z0Z000); glycerol-3-phosphate dehydrogenase (SDP6, Q9SS48); diglyceride lipase (?, Z0Z000); triacylglycerol lipase (SDP1, Q9LZA6)

Metabolites:
Adenosine diphosphate; Adenosine triphosphate; DG(18:0/18:1(9Z)/0:0); Gamma-Linolenic acid; Glycerol; Glycerol 3-phosphate; Glycerone phosphate; Hydrogen Ion; MG(0:0/18:1(9Z)/0:0); MG(18:1(9Z)/0:0/0:0); Oleic acid; Stearic acid; TG(18:0/18:1(9Z)/18:3(6Z,9Z,12Z)); Water; an electron-transfer quinone; electron-transfer quinol

References:
PMID 22303259, PMID 21477884, PMID 14756771, PMID 12586344, PMID 11130712, PMID 27862469, PMID 11130713